One subsystem of EMBL GEMs Clostridium termitidis CT1112, a genome-scale metabolic model of Clostridium termitidis CT1112: 108 reactions and 90 genes.
The model file names no subsystems; reactions are grouped by the subsystem or pathway that their identifiers have in BiGG, VMH, KEGG or MetaCyc, so a group may be only a fragment of its pathway.

1. 4-amino-2-methyl-5-phosphomethylpyrimidine synthetase
   5-amino-1-(5-phospho-D-ribosyl)imidazole + H2O + NAD+ → 4-Amino-2-methyl-5-phosphomethylpyrimidine + 2 Formate + 3 H+ + NADH  (cytosol)
   Genes: WP_004628307.1

2. Phosphomethylpyrimidine kinase, EC 2.7.4.7
   4-Amino-2-methyl-5-phosphomethylpyrimidine + ATP → 2-Methyl-4-amino-5-hydroxymethylpyrimidine diphosphate + ADP  (cytosol)
   Genes: WP_004628420.1

3. Thiamine-phosphate diphosphorylase, EC 2.5.1.3
   2-Methyl-4-amino-5-hydroxymethylpyrimidine diphosphate + 4-Methyl-5-(2-phosphoethyl)-thiazole + H+ → Diphosphate + Thiamin monophosphate  (cytosol)
   Genes: WP_004625307.1 or WP_004628382.1

4. Thiamine-phosphate kinase, EC 2.7.4.16
   ATP + Thiamin monophosphate → ADP + Thiamine diphosphate  (cytosol)

5. Aspartate 1-decarboxylase, EC 4.1.1.15
   L-Aspartate + H+ → Beta-Alanine + CO2  (cytosol)
   Genes: WP_004624566.1 or WP_004625020.1 or WP_004626419.1

6. Pantothenate synthase, EC 6.3.2.1
   Beta-Alanine + ATP + (R)-Pantoate → AMP + H+ + (R)-Pantothenate + Diphosphate  (cytosol)
   Genes: WP_004624654.1

7. Pantothenate kinase, EC 2.7.1.33
   ATP + (R)-Pantothenate → D-4'-Phosphopantothenate + ADP + H+  (cytosol)
   Genes: WP_004623709.1 or WP_004627117.1 or WP_004628185.1

8. Phosphopantothenate-cysteine ligase, EC 6.3.2.5
   D-4'-Phosphopantothenate + CTP + L-Cysteine → N-((R)-4-Phosphopantothenoyl)-L-cysteine + CMP + H+ + Diphosphate  (cytosol)
   Genes: WP_004631105.1 or WP_004631221.1

9. Phosphopantothenoylcysteine decarboxylase, EC 4.1.1.36
   N-((R)-4-Phosphopantothenoyl)-L-cysteine + H+ → CO2 + Pantetheine 4'-phosphate  (cytosol)
   Genes: WP_004631105.1 or WP_004631221.1

10. Pantetheine-phosphate adenylyltransferase, EC 2.7.7.3
   ATP + H+ + Pantetheine 4'-phosphate → Dephospho-CoA + Diphosphate  (cytosol)
   Genes: WP_004624007.1

11. Dephospho-CoA kinase, EC 2.7.1.24
   ATP + Dephospho-CoA → ADP + CoA + H+  (cytosol)
   Genes: WP_004626902.1

12. L-aspartate oxidase, EC 1.4.3.16
   L-Aspartate + O2 → H+ + Hydrogen peroxide + Iminoaspartate  (cytosol)

13. Quinolinate synthase, EC 2.5.1.72
   Dihydroxyacetone phosphate + Iminoaspartate → 2 H2O + Phosphate + Quinolinate  (cytosol)
   Genes: WP_004629317.1

14. Nicotinate-nucleotide diphosphorylase (carboxylating), EC 2.4.2.19
   2 H+ + 5-Phospho-alpha-D-ribose 1-diphosphate + Quinolinate → CO2 + Nicotinate D-ribonucleotide + Diphosphate  (cytosol)
   Genes: WP_004629408.1

15. Biotin synthase, EC 2.8.1.6
   Dethiobiotin + 2 Sulfur ⇌ Biotin + Hydrogen sulfide  (cytosol)
   Genes: WP_004631117.1

16. 3,4-Dihydroxy-2-butanone-4-phosphate synthase, EC 4.1.99.12
   D-Ribulose 5-phosphate → 3,4-dihydroxy-2-butanone 4-phosphate + Formate + H+  (cytosol)
   Genes: WP_004627710.1

17. Riboflavin synthase, EC 2.5.1.78
   4-(1-D-Ribitylamino)-5-aminouracil + 3,4-dihydroxy-2-butanone 4-phosphate → 6,7-Dimethyl-8-(1-D-ribityl)lumazine + 2 H2O + Phosphate  (cytosol)
   Genes: WP_004627618.1

18. Riboflavin synthase, EC 2.5.1.9
   2 6,7-Dimethyl-8-(1-D-ribityl)lumazine → 4-(1-D-Ribitylamino)-5-aminouracil + Riboflavin  (cytosol)
   Genes: WP_004627557.1

19. Riboflavin kinase, EC 2.7.1.26
   ATP + Riboflavin → ADP + FMN + H+  (cytosol)
   Genes: WP_004624529.1

20. FMN adenylyltransferase, EC 2.7.7.2
   ATP + FMN + H+ → FAD + Diphosphate  (cytosol)
   Genes: WP_004624529.1

21. FMN reductase, EC 1.5.1.42
   FMN + H+ + NADH → Reduced FMN + NAD+  (cytosol)
   Genes: WP_004623248.1 or WP_004624866.1

22. FMN reductase, EC 1.5.1.39
   FMN + H+ + NADPH → Reduced FMN + NADP+  (cytosol)
   Genes: WP_004623248.1

23. 2,3-dihydroxybenzoylserine hydrolase
   2,3-dihydroxybenzoylserine + H2O → 2,3-Dihydroxybenzoate + L-Serine  (cytosol)

24. 2,3-dihydroxybenzoate adenylate synthase, EC 2.7.7.58
   2,3-Dihydroxybenzoate + ATP + H+ → (2,3-Dihydroxybenzoyl)adenylate + Diphosphate  (cytosol)
   Genes: WP_004624301.1

25. Enterochelin synthase
   3 (2,3-Dihydroxybenzoyl)adenylate + 3 L-seryl-AMP → 6 AMP + Enterochelin + 9 H+  (cytosol)

26. Enterochelin synthase
   3 (2,3-Dihydroxybenzoyl)adenylate + 3 L-seryl-AMP → 6 AMP + Enterochelin + 6 H+  (cytosol)

27. (L-seryl)adenylate synthase
   ATP + H+ + L-Serine ⇌ Diphosphate + L-seryl-AMP  (cytosol)
   Genes: WP_004624905.1

28. Erythrose 4-phosphate dehydrogenase, EC 1.2.1.72
   D-Erythrose 4-phosphate + H2O + NAD+ ⇌ 4-Phospho-D-erythronate + 2 H+ + NADH  (cytosol)
   Genes: WP_004624585.1 or WP_004630008.1

29. Erythronate 4-phosphate (4per) dehydrogenase, EC 1.1.1.290
   4-Phospho-D-erythronate + NAD+ ⇌ H+ + NADH + 2-Oxo-3-hydroxy-4-phosphobutanoate  (cytosol)

30. O-Phospho-4-hydroxy-L-threonine:2-oxoglutarate aminotransferase, EC 2.6.1.52
   L-Glutamate + 2-Oxo-3-hydroxy-4-phosphobutanoate ⇌ 2-Oxoglutarate + O-Phospho-4-hydroxy-L-threonine  (cytosol)
   Genes: WP_004630886.1

31. 4-Hydroxy-L-threonine synthase, EC 4.2.3.1
   H2O + O-Phospho-4-hydroxy-L-threonine → 4-Hydroxy-L-threonine + Phosphate  (cytosol)
   Genes: WP_004628325.1

32. 4-Hydroxy-L-threonine kinase, EC 2.7.1
   4-Hydroxy-L-threonine + ATP → ADP + H+ + O-Phospho-4-hydroxy-L-threonine  (cytosol)

33. Pyridoxine 5'-phosphate synthase
   1-deoxy-D-xylulose 5-phosphate + NAD+ + O-Phospho-4-hydroxy-L-threonine → CO2 + H+ + 2 H2O + NADH + Pyridoxine 5'-phosphate + Phosphate  (cytosol)
   Genes: WP_004622767.1

34. Pyridoxine 5'-phosphate oxidase, EC 1.4.3.5
   O2 + Pyridoxine 5'-phosphate → Hydrogen peroxide + Pyridoxal 5'-phosphate  (cytosol)
   Genes: WP_004627723.1

35. D-alanine transaminase
   D-Alanine + Pyridoxal 5'-phosphate → Pyridoxamine 5'-phosphate + Pyruvate  (cytosol)
   Genes: WP_004622725.1 or WP_004624773.1

36. Pyridoxamine 5'-phosphate oxidase, EC 1.4.3.5
   H2O + O2 + Pyridoxamine 5'-phosphate → Hydrogen peroxide + Ammonium + Pyridoxal 5'-phosphate  (cytosol)
   Genes: WP_004627723.1

37. Alanine transaminase
   L-Alanine + Pyridoxal 5'-phosphate → Pyridoxamine 5'-phosphate + Pyruvate  (cytosol)
   Genes: WP_004622725.1 or WP_004624773.1

38. 1-deoxy-D-xylulose 5-phosphate synthase, EC 2.2.1.7
   Glyceraldehyde 3-phosphate + H+ + Pyruvate → CO2 + 1-deoxy-D-xylulose 5-phosphate  (cytosol)
   Genes: WP_004625669.1

39. 1-deoxy-D-xylulose reductoisomerase, EC 1.1.1.267
   1-deoxy-D-xylulose 5-phosphate + H+ + NADPH → 2-C-methyl-D-erythritol 4-phosphate + NADP+  (cytosol)
   Genes: WP_004622949.1

40. 2-C-methyl-D-erythritol 4-phosphate cytidylyltransferase, EC 2.7.7.60
   2-C-methyl-D-erythritol 4-phosphate + CTP + H+ → 4-(cytidine 5'-diphospho)-2-C-methyl-D-erythritol + Diphosphate  (cytosol)
   Genes: WP_004627270.1

41. 4-(cytidine 5'-diphospho)-2-C-methyl-D-erythritol kinase, EC 2.7.1.148
   4-(cytidine 5'-diphospho)-2-C-methyl-D-erythritol + ATP → 2-phospho-4-(cytidine 5'-diphospho)-2-C-methyl-D-erythritol + ADP + H+  (cytosol)
   Genes: WP_004624372.1

42. 2-C-methyl-D-erythritol 2,4-cyclodiphosphate synthase, EC 4.6.1.12
   2-phospho-4-(cytidine 5'-diphospho)-2-C-methyl-D-erythritol → 2-C-methyl-D-erythritol 2,4-cyclodiphosphate + CMP  (cytosol)
   Genes: WP_004627238.1

43. 2C-methyl-D-erythritol 2,4 cyclodiphosphate dehydratase
   2-C-methyl-D-erythritol 2,4-cyclodiphosphate + NADH → 1-hydroxy-2-methyl-2-(E)-butenyl 4-diphosphate + H2O + NAD+  (cytosol)
   Genes: WP_004622958.1

44. 1-hydroxy-2-methyl-2-(E)-butenyl 4-diphosphate reductase (dmpp), EC 1.17.1.2
   H+ + 1-hydroxy-2-methyl-2-(E)-butenyl 4-diphosphate + NADH → Dimethylallyl diphosphate + H2O + NAD+  (cytosol)
   Genes: WP_004624096.1

45. Dimethylallyltranstransferase, EC 2.5.1.1
   Dimethylallyl diphosphate + Isopentenyl diphosphate → Geranyl diphosphate + Diphosphate  (cytosol)
   Genes: WP_004625715.1

46. Geranyltranstransferase, EC 2.5.1.10
   Geranyl diphosphate + Isopentenyl diphosphate → Farnesyl diphosphate + Diphosphate  (cytosol)
   Genes: WP_004625715.1

47. Octaprenyl pyrophosphate synthase, EC 2.5.1.90
   Farnesyl diphosphate + 5 Isopentenyl diphosphate → All-trans-Octaprenyl diphosphate + 5 Diphosphate  (cytosol)

48. 1,4-dihydroxy-2-naphthoate octaprenyltransferase
   1,4-Dihydroxy-2-naphthoate + All-trans-Octaprenyl diphosphate → 2-Demethylmenaquinone 8 + CO2 + H+ + Diphosphate  (cytosol)
   Genes: WP_004627936.1

49. S-adenosylmethione:2-demethylmenaquinone methyltransferase
   2-Demethylmenaquinone 8 + S-Adenosyl-L-methionine → S-Adenosyl-L-homocysteine + H+ + Menaquinone 8  (cytosol)
   Genes: WP_004623438.1 or WP_040760581.1

50. Undecaprenyl diphosphate synthase, EC 2.5.1, 2.5.1.31, 2.5.1.
   Farnesyl diphosphate + 8 Isopentenyl diphosphate → 8 Diphosphate + Undecaprenyl diphosphate  (cytosol)
   Genes: WP_051066489.1

51. 1-hydroxy-2-methyl-2-(E)-butenyl 4-diphosphate reductase (ipdp), EC 1.17.1.2
   H+ + 1-hydroxy-2-methyl-2-(E)-butenyl 4-diphosphate + NADH → H2O + Isopentenyl diphosphate + NAD+  (cytosol)
   Genes: WP_004624096.1

52. Thiazole phosphate synthesis
   ATP + L-Cysteine + 1-deoxy-D-xylulose 5-phosphate + L-Tyrosine → 4-Methyl-5-(2-phosphoethyl)-thiazole + L-Alanine + AMP + CO2 + H+ + H2O + Diphosphate + 4-Hydroxy-benzyl alcohol  (cytosol)
   Genes: WP_004625352.1 or WP_004628773.1 or (WP_004622730.1 and WP_004628464.1)

53. Pyridoxal 5-phosphate phosphatase, EC 3.1.3.74
   H2O + Pyridoxal 5'-phosphate → Phosphate + Pyridoxal  (cytosol)
   Genes: WP_004629891.1

54. Pyridoxal kinase, EC 2.7.1.35
   ATP + Pyridoxal → ADP + H+ + Pyridoxal 5'-phosphate  (cytosol)

55. Pyridoxine 5-phosphate phosphatase, EC 3.1.3.74
   H2O + Pyridoxine 5'-phosphate → Phosphate + Pyridoxine  (cytosol)
   Genes: WP_004629891.1

56. GDP diphosphokinase, EC 2.7.6.5
   ATP + GDP → AMP + H+ + Guanosine 3',5'-bis(diphosphate)  (cytosol)

57. Guanosine-3',5'-bis(diphosphate) 3'-diphosphatase, EC 3.1.7.2
   H2O + Guanosine 3',5'-bis(diphosphate) → GDP + Diphosphate  (cytosol)
   Genes: WP_004628776.1

58. Glutathione oxidoreductase, EC 1.8.1.7
   Oxidized glutathione + H+ + NADPH ⇌ 2 Reduced glutathione + NADP+  (cytosol)

59. GTP cyclohydrolase I, EC 3.5.4.16
   GTP + H2O → 2-Amino-4-hydroxy-6-(erythro-1,2,3-trihydroxypropyl)dihydropteridine triphosphate + Formate + H+  (cytosol)
   Genes: WP_004629851.1

60. Dihydroneopterin triphosphate pyrophosphatase, EC 3.6.1.67
   2-Amino-4-hydroxy-6-(erythro-1,2,3-trihydroxypropyl)dihydropteridine triphosphate + H2O → Dihydroneopterin monophosphate + H+ + Diphosphate  (cytosol)
   Genes: WP_004626014.1

61. Dihydroneopterin monophosphate dephosphorylase, EC 3.6.1.-
   Dihydroneopterin monophosphate + H2O → Dihydroneopterin + Phosphate  (cytosol)
   Genes: WP_004626014.1 or WP_004626071.1

62. Dihydroneopterin aldolase reversible, EC 4.1.2.25
   Dihydroneopterin ⇌ 6-hydroxymethyl dihydropterin + Glycolaldehyde  (cytosol)

63. 6-hydroxymethyl-dihydropterin pyrophosphokinase, EC 2.7.6.3
   6-hydroxymethyl dihydropterin + ATP → 6-hydroxymethyl-dihydropterin pyrophosphate + AMP + H+  (cytosol)
   Genes: WP_051066671.1

64. Dihydropteroate synthase, EC 2.5.1.15
   4-Aminobenzoate + 6-hydroxymethyl-dihydropterin pyrophosphate → Dihydropteroate + Diphosphate  (cytosol)
   Genes: WP_040761968.1

65. Dihydrofolate synthase, EC 6.3.2.17
   ATP + Dihydropteroate + L-Glutamate → ADP + 7,8-Dihydrofolate + H+ + Phosphate  (cytosol)
   Genes: WP_004628367.1

66. Dihydrofolate reductase, EC 1.5.1.3
   7,8-Dihydrofolate + H+ + NADPH ⇌ NADP+ + 5,6,7,8-Tetrahydrofolate  (cytosol)
   Genes: WP_004622933.1 or WP_004629854.1

67. GTP cyclohydrolase II (25drapp), EC 3.5.4.25
   GTP + 3 H2O → 2,5-Diamino-6-(ribosylamino)-4-(3H)-pyrimidinone 5'-phosphate + Formate + 2 H+ + Diphosphate  (cytosol)
   Genes: WP_004627710.1

68. Diaminohydroxyphosphoribosylaminopryrimidine deaminase (25drapp), EC 3.5.4.26
   2,5-Diamino-6-(ribosylamino)-4-(3H)-pyrimidinone 5'-phosphate + H+ + H2O → 5-Amino-6-(5'-phosphoribosylamino)uracil + Ammonium  (cytosol)
   Genes: WP_004627614.1

69. 5-amino-6-(5-phosphoribosylamino)uracil reductase, EC 1.1.1.193
   5-Amino-6-(5'-phosphoribosylamino)uracil + H+ + NADPH → 5-Amino-6-(5'-phosphoribitylamino)uracil + NADP+  (cytosol)
   Genes: WP_004627614.1

70. Pyrimidine phosphatase, EC 3.1.3.-
   5-Amino-6-(5'-phosphoribitylamino)uracil + H2O → 4-(1-D-Ribitylamino)-5-aminouracil + Phosphate  (cytosol)

71. GTP diphosphokinase, EC 2.7.6.5
   ATP + GTP → AMP + Guanosine 3'-diphosphate 5'-triphosphate + H+  (cytosol)
   Genes: WP_004623298.1 or WP_004624606.1

72. Guanosine 3'-diphosphate 5'-triphosphate 3'-diphosphatase, EC 3.1.7.2
   Guanosine 3'-diphosphate 5'-triphosphate + H2O → GTP + Diphosphate  (cytosol)
   Genes: WP_004628776.1

73. Hydroxymethylpyrimidine kinase (ATP), EC 2.7.1.49
   4-Amino-5-hydroxymethyl-2-methylpyrimidine + ATP → 4-Amino-2-methyl-5-phosphomethylpyrimidine + ADP + H+  (cytosol)
   Genes: WP_004628420.1

74. Lipoyl(octanoyl) transferase
   H+ + Octanoyl-ACP (n-C8:0ACP) → Acyl carrier protein + Octanoate (protein bound)  (cytosol)
   Genes: WP_004628760.1

75. Lipoate synthase
   [4Fe-4S] iron-sulfur cluster + 2 S-Adenosyl-L-methionine + H+ + NAD+ + Octanoate (protein bound) → [2Fe-2S] iron-sulfur cluster + 2 5'-Deoxyadenosine + 2 Fe2+ + Lipoate (protein bound) + 2 L-Methionine + NADH  (cytosol)
   Genes: WP_004628758.1

76. Biotin synthase
   [2Fe-2S] iron-sulfur cluster + S-Adenosyl-L-methionine + Dethiobiotin → [2Fe-1S] desulfurated iron-sulfur cluster + Biotin + 5'-Deoxyadenosine + H+ + L-Methionine  (cytosol)

77. ISC [2Fe-2S] regeneration
   [2Fe-1S] desulfurated iron-sulfur cluster + IscS with bound sulfur + IscU scaffold protein → 4 H+ + IscS sulfur acceptor protein + IscU with bound [2Fe-2S] cluster  (cytosol)
   Genes: WP_004625686.1 and WP_004625690.1

78. ISC Cysteine desulfuration
   L-Cysteine + IscS sulfur acceptor protein → L-Alanine + IscS with bound sulfur  (cytosol)
   Genes: WP_004625686.1

79. ISC [2Fe-2S] Synthesis II
   FADH2 + 2 Fe2+ + 2 IscS with bound sulfur + IscU with bound [2Fe-2S] cluster → FAD + 6 H+ + 2 IscS sulfur acceptor protein + IscU with two bound [2Fe-2S] clusters  (cytosol)
   Genes: WP_004625686.1 and WP_004625690.1

80. ISC [4Fe-4S] Reduction
   FADH2 + 2 H+ + IscU with two bound [2Fe-2S] clusters → FAD + IscU with bound [4Fe-4S] cluster  (cytosol)
   Genes: WP_004625690.1 or (WP_004625686.1 and WP_004625690.1)

81. ISC [4Fe-4S] Transfer
   4 H+ + IscU with bound [4Fe-4S] cluster → [4Fe-4S] iron-sulfur cluster + IscU scaffold protein  (cytosol)
   Genes: WP_004625686.1 and WP_004625690.1

82. Iron-sulfur cluster damage (peroxide, spontaneous)
   2 [4Fe-4S] iron-sulfur cluster + 2 H+ + Hydrogen peroxide → 2 [3Fe-4S] damaged iron-sulfur cluster + 2 Fe3+ + 2 H2O  (cytosol)
   Genes: none (spontaneous)

83. Iron-sulfur cluster repair
   [3Fe-4S] damaged iron-sulfur cluster + Fe2+ → [4Fe-4S] iron-sulfur cluster  (cytosol)
   Genes: WP_004625611.1

84. ISC [2Fe-2S] Transfer
   4 H+ + IscU with bound [2Fe-2S] cluster → [2Fe-2S] iron-sulfur cluster + IscU scaffold protein  (cytosol)
   Genes: WP_004625686.1 and WP_004625690.1

85. 5'-deoxyadenosine nuclosidase
   5'-Deoxyadenosine + H2O → 5'-deoxyribose + Adenine  (cytosol)
   Genes: WP_004630182.1

86. Ferrochelatase, EC 4.99.1.1
   Fe2+ + Protoporphyrin → 2 H+ + Protoheme  (cytosol)

87. Sirohydrochlorin ferrochelatase, EC 4.99.1.4
   Fe2+ + Sirohydrochlorin → 3 H+ + Siroheme  (cytosol)
   Genes: WP_004627082.1

88. 3-methyl-2-oxobutanoate hydroxymethyltransferase, EC 2.1.2.11
   3-Methyl-2-oxobutanoate + H2O + 5,10-Methylenetetrahydrofolate → 2-Dehydropantoate + 5,6,7,8-Tetrahydrofolate  (cytosol)
   Genes: WP_004624562.1

89. 2-dehydropantoate 2-reductase, EC 1.1.1.169
   2-Dehydropantoate + H+ + NADPH → NADP+ + (R)-Pantoate  (cytosol)
   Genes: WP_004629472.1

90. NAD diphosphatase, EC 3.6.1.9
   H2O + NAD+ → AMP + 2 H+ + NMN  (cytosol)
   Genes: WP_004627509.1 or WP_004628485.1

91. Nicotinamide-nucleotide adenylyltransferase, EC 2.7.7.18
   ATP + H+ + NMN → NAD+ + Diphosphate  (cytosol)
   Genes: WP_004629718.1 or WP_004629742.1

92. NAD kinase, EC 2.7.1.23
   ATP + NAD+ → ADP + H+ + NADP+  (cytosol)
   Genes: WP_004625682.1

93. NAD nucleosidase, EC 3.5.1.-
   H2O + NAD+ → ADPribose + H+ + Nicotinamide  (cytosol)

94. Nicotinamidase, EC 3.5.1.19
   H2O + Nicotinamide → Nicotinate + Ammonium  (cytosol)
   Genes: WP_004625112.1 or WP_004627237.1

95. NAD synthase (nh3), EC 6.3.1.5
   ATP + Deamino-NAD+ + Ammonium → AMP + H+ + NAD+ + Diphosphate  (cytosol)
   Genes: WP_004630798.1

96. Naphthoate synthase, EC 4.1.3.36
   O-Succinylbenzoyl-CoA → CoA + 1,4-Dihydroxy-2-naphthoate  (cytosol)

97. Ribosylnicotinamide kinase, EC 2.7.1.22
   ATP + N Ribosylnicotinamide C11H15N2O5 → ADP + H+ + NMN  (cytosol)
   Genes: WP_004629718.1 or WP_004630371.1

98. Coproporphyrinogen oxidase (O2 required), EC 1.3.3.3
   Coproporphyrinogen III + 2 H+ + O2 → 2 CO2 + 2 H2O + Protoporphyrinogen IX  (cytosol)
   Genes: WP_004623305.1

99. Protoporphyrinogen oxidase (aerobic), EC 1.3.3.4
   1.5 O2 + Protoporphyrinogen IX → 3 H2O + Protoporphyrin  (cytosol)
   Genes: WP_004628559.1

100. Glutamate-1-semialdehyde aminotransferase, EC 5.4.3.8
   L-Glutamate 1-semialdehyde ⇌ 5-Amino-4-oxopentanoate  (cytosol)
   Genes: WP_004627031.1

101. Porphobilinogen synthase, EC 4.2.1.24
   2 5-Amino-4-oxopentanoate → H+ + 2 H2O + Porphobilinogen  (cytosol)
   Genes: WP_004627091.1

102. Hydroxymethylbilane synthase, EC 4.3.1.8
   H2O + 4 Porphobilinogen → Hydroxymethylbilane + 4 Ammonium  (cytosol)
   Genes: WP_004627128.1

103. Uroporphyrinogen-III synthase, EC 4.2.1.75
   Hydroxymethylbilane → H2O + Uroporphyrinogen III  (cytosol)
   Genes: WP_004627148.1

104. Uroporphyrinogen methyltransferase, EC 2.1.1.107
   2 S-Adenosyl-L-methionine + Uroporphyrinogen III → 2 S-Adenosyl-L-homocysteine + Dihydrosirohydrochlorin + H+  (cytosol)
   Genes: WP_004627082.1 or WP_004627148.1

105. Sirohydrochlorin dehydrogenase (NAD), EC 1.3.1.76
   Dihydrosirohydrochlorin + NAD+ → H+ + NADH + Sirohydrochlorin  (cytosol)
   Genes: WP_004627082.1

106. Uroporphyrinogen decarboxylase (uroporphyrinogen III), EC 4.1.1.37
   4 H+ + Uroporphyrinogen III → 4 CO2 + Coproporphyrinogen III  (cytosol)

107. Glutamyl-tRNA reductase, EC 1.2.1.70
   L-Glutamyl-tRNA(Glu) + H+ + NADPH → L-Glutamate 1-semialdehyde + NADP+ + TRNA (Glu)  (cytosol)
   Genes: WP_004624401.1 or WP_040761357.1

108. Glutamyl-tRNA synthetase, EC 6.1.1.24
   ATP + L-Glutamate + TRNA (Glu) → AMP + L-Glutamyl-tRNA(Glu) + Diphosphate  (cytosol)
   Genes: WP_004629838.1

Subsystem: Cofactor and Prosthetic Group Biosynthesis